One subsystem of Generated by homology with MetaCyc database (JunGeng/Microbiota-D3), a genome-scale metabolic model of Fusobacterium periodonticum: 3 reactions and 3 genes.

1. cob(I)alamin-dependent methionine synthase, EC 2.1.1.13
   5-METHYL-THF-GLU-N + L-homocysteine -> L-methionine + H4PteGlun  (system)
   Genes: WP_008793634.1
   Rhea 11173; KEGG R00946

2. aspartate kinase;aspartokinase, EC 2.7.2.4
   ATP + L-aspartate -> ADP + L-aspartyl-4-phosphate  (system)
   Genes: WP_005968101.1
   Rhea 23779; KEGG R00480

3. aspartate semialdehyde dehydrogenase;aspartate-beta-semialdehyde dehydrogenase;aspartate-semialdehyde dehydrogenase, EC 1.2.1.11
   L-aspartate 4-semialdehyde + NADP+ + phosphate <-> L-aspartyl-4-phosphate + NADPH + H+  (system)
   Genes: WP_008793196.1
   Rhea 24287; KEGG R02291

Genes: WP_008793634.1, WP_005968101.1, WP_008793196.1

Subsystem: L-methionine biosynthesis IV (archaea)